One subsystem of Lactobacillus plantarum strain Lp820 (Tjmoutinho/Lactobacillus), a genome-scale metabolic model of Lactiplantibacillus plantarum: 8 reactions and 13 genes.
The model file names no subsystems; reactions are grouped by the subsystem or pathway that their identifiers have in BiGG, VMH, KEGG or MetaCyc, so a group may be only a fragment of its pathway.

- ATP + Glucose-1-phosphate ⇌ PPi + ADPglucose in the cytosol. ATP:alpha-D-glucose-1-phosphate adenylyltransferase (EC 2.7.7.27), encoded by 1590_._585_._peg_._277 and 1590_._585_._peg_._278.
- Phosphate + TRHL ⇌ D-Glucose + beta-D-Glucose 1-phosphate in the cytosol. alpha,alpha-Trehalose:orthophosphate beta-D-glucosyltransferase (EC 2.4.1.64), encoded by 1590_._585_._peg_._412 or 1590_._585_._peg_._774.
- Phosphate + Maltose ⇌ D-Glucose + beta-D-Glucose 1-phosphate in the cytosol. Maltose:phosphate 1-beta-D-glucosyltransferase (EC 2.4.1.8), encoded by 1590_._585_._peg_._412 or 1590_._585_._peg_._774.
- H2O + Trehalose 6-phosphate ⇌ D-Glucose + D-glucose-6-phosphate in the cytosol. alpha,alpha-Trehalose-6-phosphate phosphoglucohydrolase (EC 3.2.1.122, 3.2.1.93), encoded by 1590_._585_._peg_._1300 or 1590_._585_._peg_._478.
- H2O + Amylotriose ⇌ D-Glucose + Maltose in the cytosol. Maltodextrin glucosidase (maltotriose) (EC 2.4.1.8, 3.2.1.20), encoded by 1590_._585_._peg_._405 or 1590_._585_._peg_._421 or 1590_._585_._peg_._424.
- H2O + Maltose → 2 D-Glucose in the cytosol. maltose glucohydrolase (EC 3.2.1.20), encoded by (1590_._585_._peg_._405 or 1590_._585_._peg_._421 or 1590_._585_._peg_._424) or 1590_._585_._peg_._171.
- beta-D-Glucose 1-phosphate ⇌ beta-D-Glucose 6-phosphate in the cytosol. beta-D-Glucose 1-phosphate 1,6-phosphomutase (EC 5.4.2.6), encoded by (1590_._585_._peg_._284 or 1590_._585_._peg_._313) or (1590_._585_._peg_._284 or 1590_._585_._peg_._313).
- H+ + Glucose-1-phosphate + 1,3-Bisphospho-D-glycerate ⇌ 3-Phosphoglycerate + alpha-D-glucose-1,6-biphosphate in the cytosol. 3-phospho-D-glyceroyl-phosphate:alpha-D-glucose-1-phosphate 6-phosphotransferase (EC 2.7.1.106), encoded by 1590_._585_._peg_._918.

Subsystem: Starch and sucrose metabolism